SRR9206344.asm1 (Gibbons-Lab/2021_microbiome_course_data): Purine metabolism (De novo)
Organism: an organism or community that the file does not name
3 reactions and 4 genes.
The model file names no subsystems; reactions are grouped by the subsystem or pathway that their identifiers have in BiGG, VMH, KEGG or MetaCyc, so a group may be only a fragment of its pathway.

reaction | equation | compartment | EC | gene rule | PMID
Phosphoribosylamine---glycine ligase | ATP + Glycine + 5-Phospho-beta-D-ribosylamine <-> ADP + N1-(5-Phospho-D-ribosyl)glycinamide + H+ + Phosphate | cytosol | 6.3.4.13 | k141_17_21 | -
Phosphoribosylformylglycinamidine cyclo-ligase | ATP + 2-(Formamido)-N1-(5-phospho-D-ribosyl)acetamidine -> ADP + 5-amino-1-(5-phospho-D-ribosyl)imidazole + Phosphate + H+ | cytosol | 6.3.3.1 | k141_17_18 | -
Phosphoribosylaminoimidazole carboxylase  ATP dependent | 5-amino-1-(5-phospho-D-ribosyl)imidazole + ATP + CO2 + H2O -> 5-amino-1-(5-phospho-D-ribosyl)imidazole-4-carboxylate + ADP + 2 H+ + Phosphate | cytosol | - | k141_17_13 and k141_17_14 | -